CoA synthesis in Escherichia coli DEC13B
Subsystem of AGORA2 Escherichia coli DEC13B, a genome-scale metabolic model of Escherichia coli DEC13B, version 2.01. It holds 13 reactions and 11 genes.

1. ATP:Pantothenate 4-Phosphotransferase (r0578), EC 2.7.1.33
   ATP + pantetheine ⇌ ADP + H+ + Pantetheine 4-phosphate  (cytosol)
   Genes: 868197.3.4076_7.peg

2. Phosphopantetheine Adenylyltransferase (Ec 2.7.7.3) (PTPAT)
   ATP + H+ + Pantetheine 4-phosphate → Dephospho-CoA + Diphosphate  (cytosol)
   Genes: 868197.3.3689_15.peg

3. Dephospho Coenzyme A Kinase (DPCOAK), EC 2.7.1.24
   ATP + Dephospho-CoA → ADP + CoA + H+  (cytosol)
   Genes: 868197.3.93_12.peg

4. 2 dehydropantoate formaldehyde lyase 3 methyl 2 oxobutanoate forming (2DHPL)
   2-Dehydropantoate ⇌ 3-methyl-2-oxobutanoate + formaldehyde  (cytosol)
   Genes: BE67_RS02205

5. 3-methyl-2-oxobutanoate hydroxymethyltransferase (MOHMT), EC 2.1.2.11
   3-methyl-2-oxobutanoate + H2O + 5,10-Methylenetetrahydrofolate → 2-Dehydropantoate + 5,6,7,8-Tetrahydrofolate  (cytosol)
   Genes: 868197.3.124.peg

6. 2-dehydropantoate 2-reductase (DPR), EC 1.1.1.169
   2-Dehydropantoate + H+ + NADPH → NADP+ + (R)-Pantoate  (cytosol)
   Genes: 868197.3.401.peg

7. pantothenate synthase (PANTS), EC 6.3.2.1
   beta-alanine + ATP + (R)-Pantoate → AMP + H+ + (R)-Pantothenate + Diphosphate  (cytosol)
   Genes: 868197.3.123.peg

8. Pantothenate Kinase (PNTK), EC 2.7.1.33
   ATP + (R)-Pantothenate → D-4-Phosphopantothenate + ADP + H+  (cytosol)
   Genes: 868197.3.4076_7.peg

9. Phosphopantothenate-Cysteine Ligase (PPNCL3), EC 6.3.2.-, 6.3.2.5
   D-4-Phosphopantothenate + ATP + L-cysteine → N-((R)-4-Phosphopantothenoyl)-L-cysteine + AMP + H+ + Diphosphate  (cytosol)
   Genes: BE67_RS04280

10. Phosphopantothenoylcysteine Decarboxylase (PPCDC), EC 4.1.1.36
   N-((R)-4-Phosphopantothenoyl)-L-cysteine + H+ → CO2 + Pantetheine 4-phosphate  (cytosol)
   Genes: 868197.3.3694.peg

11. (R)-4-Phosphopantothenate:L-Cysteine Ligase Ec:6.3.2.5 (r0671)
   D-4-Phosphopantothenate + CTP + L-cysteine → N-((R)-4-Phosphopantothenoyl)-L-cysteine + CMP + H+ + Diphosphate  (cytosol)
   Genes: 868197.3.3694.peg

12. acyl-carrier protein synthase (ACPS1), EC 2.7.8.7
   apoprotein + CoA → acyl carrier protein + H+ + adenosine 3,5-bismonophosphate(4-)  (cytosol)
   Genes: BE67_RS09755

13. [acyl-carrier-protein] phosphodiesterase (ACPpds), EC 3.1.4.14
   acyl carrier protein + H2O → apoprotein + H+ + Pantetheine 4-phosphate  (cytosol)
   Genes: BE67_RS19750

Genes: BE67_RS02205, BE67_RS09755, BE67_RS19750, 868197.3.93_12.peg, 868197.3.401.peg, 868197.3.124.peg, 868197.3.123.peg, 868197.3.4076_7.peg, 868197.3.3694.peg, BE67_RS04280, 868197.3.3689_15.peg